One subsystem of Gut microbiome atlas model msp_0383, a genome-scale metabolic model of Dialister succinatiphilus (metagenomic species pangenome msp_0383): 4 reactions.
The model file names no subsystems; reactions are grouped by the subsystem or pathway that their identifiers have in BiGG, VMH, KEGG or MetaCyc, so a group may be only a fragment of its pathway.

reaction | equation | compartment | EC | gene rule | PMID
1D-myo-Inositol 3-phosphate phosphahydrolase | H2O + Inositol 3-phosphate => Phosphate + H+ + L-Inositol | cytosol | 3.1.3.25 | - | -
dTTP:alpha-D-glucose-1-phosphate thymidylyltransferase | Glucose-1-phosphate + TTP <=> PPi + dTDPglucose | cytosol | 2.7.7.24, 2.7.7.33 | - | -
dTDPglucose 4,6-hydro-lyase | dTDPglucose => H2O + dTDP-4-oxo-6-deoxy-D-glucose | cytosol | 4.2.1.46 | - | -
dTDP-4-dehydro-6-deoxy-D-glucose 3,5-epimerase | dTDP-4-oxo-6-deoxy-D-glucose <=> dTDP-4-oxo-L-rhamnose | cytosol | 5.1.3.13 | - | -

Subsystem: Streptomycin biosynthesis